Pseudomonas_putida_KT2440_SEED_model (auz107/DS_Lab): Phenylalanine metabolism
Organism: Pseudomonas putida KT2440
7 reactions and 9 genes.
The model file names no subsystems; reactions are grouped by the subsystem or pathway that their identifiers have in BiGG, VMH, KEGG or MetaCyc, so a group may be only a fragment of its pathway.

reaction | equation | compartment | EC | gene rule | PMID
rxn01315: L-Phenylalanine,tetrahydrobiopterin:oxygen oxidoreductase | O2 + L-Phenylalanine + Tetrahydrobiopterin => H2O + L-Tyrosine + Dihydrobiopterin | cytosol | 1.14.16.1 | peg.4431 | -
rxn01842: Phenylacetate:CoA ligase | ATP + CoA + PACT => PPi + AMP + Phenylacetyl-CoA | cytosol | 6.2.1.30 | peg.3252 | -
rxn00493: L-Phenylalanine:2-oxoglutarate aminotransferase | 2-Oxoglutarate + L-Phenylalanine <=> L-Glutamate + Phenylpyruvate | cytosol | 2.6.1.1, 2.6.1.9 | (peg.1953) or (peg.3556) | -
rxn00171: acetaldehyde:NAD+ oxidoreductase (CoA-acetylating) | NAD + CoA + Acetaldehyde <=> NADH + Acetyl-CoA + H+ | cytosol | 1.2.1.10 | pWW0_093 | -
rxn00598: Succinyl-CoA:acetyl-CoA C-acyltransferase | Acetyl-CoA + Succinyl-CoA <=> CoA + 3-Oxoadipyl-CoA | cytosol | 2.3.1.16 | (peg.1366) or (peg.3253) | -
rxn00540: 4-hydroxy-2-oxopentanoate pyruvate-lyase | Pyruvate + Acetaldehyde <=> 4-Hydroxy-2-oxovalerate | cytosol | 4.1.3.39 | (pWW0_092) or (pWW0_092) | -
rxn01893: 2-oxopent-4-enoate hydratase | H2O + Oxopent-4-enoate => 4-Hydroxy-2-oxovalerate | cytosol | 4.2.1.80 | (pWW0_094) or (pWW0_094) | -

Genes: peg.1366, peg.3253, peg.4431, peg.3252, peg.1953, peg.3556, pWW0_093, pWW0_092, pWW0_094